Cysteine and methionine metabolism in an organism or community that the file does not name
Subsystem of GFM_TBhypometabat680_SEED_model (celawson87/reverseEcology), a genome-scale metabolic model of an organism or community that the file does not name. It holds 7 reactions and 7 genes.
The model file names no subsystems; reactions are grouped by the subsystem or pathway that their identifiers have in BiGG, VMH, KEGG or MetaCyc, so a group may be only a fragment of its pathway.

1. Acetyl-CoA:L-homoserine O-acetyltransferase (rxn01303_c0), EC 2.3.1.31
   L-Homoserine + Acetyl-CoA => O-Acetyl-L-homoserine + CoA  (cytosol_0)
   Genes: kb|g.234918.CDS.413

2. O-Acetyl-L-homoserine acetate-lyase (adding methanethiol) (rxn06078_c0), EC 2.5.1.49
   O-Acetyl-L-homoserine + H2S2O3 + trdrd => trdox + Homocysteine + Sulfite + Acetate  (cytosol_0)
   Genes: kb|g.234918.CDS.1215 or kb|g.234918.CDS.414

3. 5-Methyltetrahydrofolate:L-homocysteine S-methyltransferase (rxn00693_c0), EC 2.1.1.14
   5-Methyltetrahydrofolate + Homocysteine <=> L-Methionine + Tetrahydrofolate  (cytosol_0)
   Genes: kb|g.234918.CDS.168 or kb|g.234918.CDS.733

4. ATP:L-methione S-adenosyltransferase (rxn00126_c0), EC 2.5.1.6
   L-Methionine + ATP + H2O => Phosphate + S-Adenosyl-L-methionine + PPi  (cytosol_0)
   Genes: kb|g.234918.CDS.399

5. S-Adenosyl-L-homocysteine hydrolase (rxn00141_c0), EC 3.3.1.1
   H2O + S-Adenosyl-homocysteine <=> Adenosine + Homocysteine  (cytosol_0)
   Genes: kb|g.234918.CDS.75

6. O-Acetyl-L-homoserine acetate-lyase (adding methanethiol) (rxn00952_c0), EC 4.2.99.10
   O-Acetyl-L-homoserine + H2S => H+ + Homocysteine + Acetate  (cytosol_0)
   Genes: kb|g.234918.CDS.1215 or kb|g.234918.CDS.414

7. O-Succinyl-L-homoserine succinate-lyase (adding cysteine) (rxn05957_c0), EC 2.5.1.48
   H2S + O-Succinyl-L-homoserine => H+ + Succinate + Homocysteine  (cytosol_0)
   Genes: kb|g.234918.CDS.1215 or kb|g.234918.CDS.414